Aminosugar metabolism in Staphylococcus aureus subsp aureus CIG1267
Subsystem of AGORA2 Staphylococcus aureus subsp aureus CIG1267, a genome-scale metabolic model of Staphylococcus aureus subsp aureus CIG1267, version 2.01. It holds 13 reactions and 16 genes.

1. N-Acetylneuraminate lyase, EC 4.1.3.3
   N-acetylneuraminate => N-acetyl-D-mannosamine + Pyruvate  (cytosol)
   Genes: DH62_RS08300

2. N-Acetyl-D-Mannosamine Kinase, EC 2.7.1.60
   N-acetyl-D-mannosamine + ATP => N-acetyl-D-mannosamine 6-phosphate(2-) + ADP + H+  (cytosol)
   Genes: DH62_RS08305

3. N-acetylmannosamine 6-phosphate epimerase, EC 5.1.3.9
   N-acetyl-D-mannosamine 6-phosphate(2-) <=> N-acetyl-D-glucosamine 6-phosphate(2-)  (cytosol)
   Genes: DH62_RS08315

4. N-Acetylglucosamine-6-Phosphate Deacetylase, EC 3.5.1.25
   N-acetyl-D-glucosamine 6-phosphate(2-) + H2O => Acetate + D-Glucosamine 6-phosphate  (cytosol)
   Genes: DH62_RS10320

5. Glucosamine-6-Phosphate Deaminase, EC 3.5.99.6
   D-Glucosamine 6-phosphate + H2O => D-Fructose 6-phosphate + Ammonium  (cytosol)
   Genes: DH62_RS09405

6. Glutamine-Fructose-6-Phosphate Transaminase, EC 2.6.1.16
   D-Fructose 6-phosphate + L-glutamine => D-Glucosamine 6-phosphate + L-glutamate  (cytosol)
   Genes: 931452.3.2877.peg

7. UDP-N-acetyl-D-glucosamine 2-epimerase (Hydrolysis), EC 3.2.1.183, 5.1.3.14, 5.1.3.7
   H2O + UDP-N-acetyl-alpha-D-glucosamine(2-) <=> N-acetyl-D-mannosamine + H+ + UDP  (cytosol)
   Genes: DH62_RS07570 or DH62_RS18705 or DH62_RS07525

8. UDP-N-Acetylglucosamine Diphosphorylase, EC 2.7.7.23
   N-Acetyl-D-glucosamine 1-phosphate + H+ + UTP => Diphosphate + UDP-N-acetyl-alpha-D-glucosamine(2-)  (cytosol)
   Genes: 931452.3.2474_5_4.peg

9. UDP-N-acetylglucosamine 2-epimerase, EC 5.1.3.14
   UDP-N-acetyl-alpha-D-glucosamine(2-) <=> UDP-N-acetyl-D-mannosamine  (cytosol)
   Genes: DH62_RS07525 or DH62_RS07570 or DH62_RS18705

10. beta-1,4-N-acetylmannosaminyltransferase, EC 2.4.1.187
   UDP-N-acetyl-D-mannosamine + Undecaprenyl diphospho N-acetyl-glucosamine <=> N-Acetyl-beta-D-mannosaminyl-1,4-N-acetyl-D- glucosaminyldiphosphoundecaprenol + H+ + UDP  (cytosol)
   Genes: DH62_RS09755

11. UDP-N-acetyl-D-mannosamine oxidoreductase, EC 1.1.1.336
   H2O + 2 NAD+ + UDP-N-acetyl-D-mannosamine => 3 H+ + 2 NADH + UDP-N-acetyl-D-mannosaminouronate  (cytosol)
   Genes: DH62_RS07565

12. UDP-N-Acetylglucosamine 4-Epimerase, EC 5.1.3.7
   UDP-N-acetyl-alpha-D-glucosamine(2-) <=> UDP-N-acetyl-D-galactosamine(2-)  (cytosol)
   Genes: DH62_RS07385 or DH62_RS07560

13. UDP-N-acetylglucosamine 1-carboxyvinyltransferase (EC 2.5.1.7)
   Phosphoenolpyruvate + UDP-N-acetyl-alpha-D-glucosamine(2-) <=> phosphate + UDP-N-acetyl-3-O-(1-carboxyvinyl)-D-glucosamine  (cytosol)
   Genes: DH62_RS18775 or DH62_RS18645

Genes: DH62_RS08300, DH62_RS10320, DH62_RS08315, DH62_RS08305, DH62_RS09405, 931452.3.2877.peg, DH62_RS09755, DH62_RS07565, DH62_RS07525, DH62_RS07570, DH62_RS18705, DH62_RS07385, DH62_RS07560, DH62_RS18775, DH62_RS18645, 931452.3.2474_5_4.peg